AGORA2 Salmonella enterica subsp enterica serovar Enteritidis str SE10: Tetrahydrobiopterin metabolism
Organism: Salmonella enterica subsp enterica serovar Enteritidis str SE10
3 reactions and 2 genes.

1. 6, 7-Dihydropteridine Reductase (DHPR), EC 1.5.1.34
   6,7-dihydrobiopterin + H+ + NADH => NAD+ + 5,6,7,8-tetrahydrobiopterin  (cytosol)
   Genes: SEE10_RS38975

2. GTP Cyclohydrolase I (GTPCI), EC 3.5.4.16
   GTP + H2O => 7,8-dihydroneopterin 3-triphosphate(4-) + Formate + H+  (cytosol)
   Genes: 696865.3.2596_1.peg

3. NADPH:6, 7-Dihydropteridine Oxidoreductase Ec:1.5.1.34 (r0398)
   6,7-dihydrobiopterin + H+ + NADPH => NADP+ + 5,6,7,8-tetrahydrobiopterin  (cytosol)
   Genes: SEE10_RS38975